# Cardiolipin Biosynthesis CL(a-15:0/i-24:0/25:0/25:0) (SMP0494747)

Organism: Homo sapiens
Category: Metabolite Pathway / Metabolic

## Summary
Cardiolipin (CL) is an important component of the inner mitochondrial membrane where it constitutes about 20% of the total lipid composition. It is essential for the optimal function of numerous enzymes that are involved in mitochondrial energy metabolism (Wikipedia). Cardiolipin biosynthesis occurs mainly in the mitochondria, but there also exists an alternative synthesis route for CDP-diacylglycerol that takes place in the endoplasmic reticulum. This second route may supplement this pathway. All membrane-localized enzymes are coloured dark green in the image. First, dihydroxyacetone phosphate (or glycerone phosphate) from glycolysis is used by the cytosolic enzyme glycerol-3-phosphate dehydrogenase [NAD(+)] to synthesize sn-glycerol 3-phosphate. Second, the mitochondrial outer membrane enzyme glycerol-3-phosphate acyltransferase esterifies an acyl-group to the sn-1 position of sn-glycerol 3-phosphate to form 1-acyl-sn-glycerol 3-phosphate (lysophosphatidic acid or LPA). Third, the enzyme 1-acyl-sn-glycerol-3-phosphate acyltransferase converts LPA into phosphatidic acid (PA or 1,2-diacyl-sn-glycerol 3-phosphate) by esterifying an acyl-group to the sn-2 position of the glycerol backbone. PA is then transferred to the inner mitochondrial membrane to continue cardiolipin synthesis. Fourth, magnesium-dependent phosphatidate cytidylyltransferase catalyzes the conversion of PA into CDP-diacylglycerol. Fifth, CDP-diacylglycerol--glycerol-3-phosphate 3-phosphatidyltransferase synthesizes phosphatidylglycerophosphate (PGP). Sixth, phosphatidylglycerophosphatase and protein-tyrosine phosphatase dephosphorylates PGP to form phosphatidylglycerol (PG). Last, cardiolipin synthase catalyzes the synthesis of cardiolipin by transferring a phosphatidyl group from a second CDP-diacylglycerol to PG. It requires a divalent metal cation cofactor.

## Reactions among these elements
1. Dihydroxyacetone phosphate + NADH => Glycerol 3-phosphate + NAD; catalysed by Glycerol-3-phosphate dehydrogenase [NAD(+)], cytoplasmic (GPD1)

## Proteins
Glycerol-3-phosphate dehydrogenase [NAD(+)], cytoplasmic (GPD1, P21695); 1-Acyl-sn-glycerol-3-phosphate acyltransferase epsilon (AGPAT5, Q9NUQ2); Phosphatidate cytidylyltransferase 2 (CDS2, O95674); CDP-diacylglycerol--glycerol-3-phosphate 3-phosphatidyltransferase, mitochondrial (PGS1, Q32NB8); Phosphatidylglycerophosphatase and protein-tyrosine phosphatase 1 (PTPMT1, Q8WUK0); Cardiolipin synthase (CRLS1, Q9UJA2); Glycerol-3-phosphate acyltransferase

## Genes in the diagram
GPAM

## Metabolites
Anteisopentadecanoyl-CoA; CDP-DG(25:0/25:0); CDP-DG(a-15:0/i-24:0); Coenzyme A; Cytidine monophosphate; Cytidine triphosphate; Dihydroxyacetone phosphate; Glycerol 3-phosphate; Hydrogen Ion; Isotetracosanoyl-CoA; NAD; NADH; PG(16:0/16:0); Phosphate; Pyrophosphate; Water

## References
PMID 16678169, PMID 21173190, PMID 22409430, PMID 18238778, PMID 24549054, PMID 7772607, PMID 14702039, PMID 17974005